Alternate Carbon and Nitrogen source, D Amino acids Metabolism in an organism or community that the file does not name
Subsystem of SRR9205533.asm1 (Gibbons-Lab/2021_microbiome_course_data), a genome-scale metabolic model of an organism or community that the file does not name. It holds 3 reactions and 1 gene.
The model file names no subsystems; reactions are grouped by the subsystem or pathway that their identifiers have in BiGG, VMH, KEGG or MetaCyc, so a group may be only a fragment of its pathway.

reaction | equation | compartment | EC | gene rule | PMID
Cysteine racemase | L-Cysteine ⇌ D-Cysteine | cytosol | - | k141_66_40 | -
Methionine racemase | L-Methionine ⇌ D-Methionine | cytosol | - | k141_66_40 | -
D Amino acid dehydrogenase  D met | FAD + H2O + D-Methionine → 2-keto-4-methylthiobutyrate + FADH2 + Ammonium | cytosol | - | - | -